Valine, leucine and isoleucine biosynthesis in Bacteroides fluxus YIT 12057
Subsystem of 763034.3 (emmamglass/ProbioticsAndWomensHealth), a genome-scale metabolic model of Bacteroides fluxus YIT 12057. It holds 17 reactions and 9 genes.
The model file names no subsystems; reactions are grouped by the subsystem or pathway that their identifiers have in BiGG, VMH, KEGG or MetaCyc, so a group may be only a fragment of its pathway.
The model names genes by KEGG entries, such as bun:Bun01g_37770. These are probably homologs, not this organism's own genes.

1. (S)-2-acetolactate pyruvate-lyase (carboxylating) (rxn30334_c), EC 2.2.1.6, 4.1.3.18
   2 Pyruvate + H+ -> CO2 + (2S)-2-hydroxy-2-methyl-3-oxobutanoate  (cytosol)
   Genes: bun:Bun01g_37770 or bun:Bun01g_37760

2. (R)-2,3-Dihydroxy-3-methylbutanoate:NADP+ oxidoreductase (isomerizing) (rxn35351_c), EC 1.1.1.86
   NADPH + H+ + (2S)-2-hydroxy-2-methyl-3-oxobutanoate <-> (2R)-2,3-dihydroxy-3-methylbutanoate + NADP  (cytosol)
   Genes: bun:Bun01g_37740

3. (R)-2,3-Dihydroxy-3-methylbutanoate hydro-lyase (rxn35527_c), EC 4.2.1.9
   (2R)-2,3-dihydroxy-3-methylbutanoate -> H2O + 3-Methyl-2-oxobutanoate  (cytosol)
   Genes: bun:Bun01g_37780

4. 2-Isopropylmalate Synthase (rxn30151_c), EC 2.3.3.13, 4.1.3.12
   3-Methyl-2-oxobutanoate + H2O + Acetyl-CoA -> CoA + H+ + 2-Isopropylmalate  (cytosol)
   Genes: bun:Bun01g_17770

5. Isopropylmalate Isomerase (rxn27543_c), EC 4.2.1.33
   2-Isopropylmalate <-> H2O + 2-Isopropylmaleate  (cytosol)
   Genes: bun:Bun01g_17790 or bun:Bun01g_17780

6. Isopropylmalate Isomerase (rxn33015_c), EC 4.2.1.33
   3-Isopropylmalate <-> 2-Isopropylmaleate + H2O  (cytosol)
   Genes: bun:Bun01g_17790 or bun:Bun01g_17780

7. (S)-2-Acetolactate methylmutase (rxn32500_c), EC 1.1.1.86, 5.4.99.3
   (2S)-2-hydroxy-2-methyl-3-oxobutanoate <-> 2-Oxo-3-hydroxyisovalerate  (cytosol)
   Genes: bun:Bun01g_37740

8. (R)-2,3-Dihydroxy-3-methylbutanoate:NADP+ oxidoreductase (rxn31783_c), EC 1.1.1.86
   NADP + 2,3-Dihydroxy-isovalerate <-> NADPH + H+ + 2-Oxo-3-hydroxyisovalerate  (cytosol)
   Genes: bun:Bun01g_37740

9. (R)-citramalate synthase (rxn31994_c), EC 2.3.1.182
   H2O + Pyruvate + Acetyl-CoA -> CoA + H+ + D-Citramalate  (cytosol)
   Genes: bhl:Bache_3169

10. (R)-2-Methylmalate Hydro-Lyase (rxn32196_c), EC 4.2.1.35
   D-Citramalate <-> H2O + Citraconate  (cytosol)
   Genes: bun:Bun01g_17790 or bun:Bun01g_17780

11. 2-methylmaleate hydratase (rxn33387_c)
   Citraconate + H2O <-> D-erythro-3-Methylmalate  (cytosol)
   Genes: bun:Bun01g_17790 or bun:Bun01g_17780

12. (2R,3S)-3-methylmalate:NAD+ oxidoreductase (rxn32091_c), EC 1.1.1.85
   NAD + D-erythro-3-Methylmalate -> NADH + CO2 + 2-Oxobutyrate  (cytosol)
   Genes: bcel:BcellWH2_01466

13. Acetolactate Synthase (rxn27667_c), EC 2.2.1.6
   Pyruvate + H+ + 2-Oxobutyrate <-> CO2 + 2-Aceto-2-hydroxybutanoate  (cytosol)
   Genes: bun:Bun01g_37770 or bun:Bun01g_37760

14. (S)-2-Aceto-2-hydroxybutanoate:NADP+ oxidoreductase (isomerizing) (rxn32798_c), EC 1.1.1.86, 5.4.99.3
   2-Aceto-2-hydroxybutanoate <-> (R)-3-Hydroxy-3-methyl-2-oxopentanoate  (cytosol)
   Genes: bun:Bun01g_37740

15. (R)-2,3-Dihydroxy-3-methylpentanoate:NADP+ oxidoreductase (rxn31982_c), EC 1.1.1.86
   2,3-Dihydroxy-3-methylvalerate + NADP <-> NADPH + H+ + (R)-3-Hydroxy-3-methyl-2-oxopentanoate  (cytosol)
   Genes: bun:Bun01g_37740

16. (2R,3S)-3-isopropylmalate:NAD+ oxidoreductase (rxn37956_c), EC 1.1.1.85
   NAD + 3-Isopropylmalate <-> 2-isopropyl-3-oxosuccinate + NADH + H+  (cytosol)
   Genes: bcel:BcellWH2_01466

17. Dihydroxy-Acid Dehydratase (rxn27818_c), EC 4.2.1.9
   2,3-Dihydroxy-3-methylvalerate -> H2O + 3MOP  (cytosol)
   Genes: bun:Bun01g_37780

Genes: bun:Bun01g_37770, bun:Bun01g_37760, bun:Bun01g_17790, bun:Bun01g_17780, bhl:Bache_3169, bun:Bun01g_17770, bcel:BcellWH2_01466, bun:Bun01g_37740, bun:Bun01g_37780